One subsystem of Model Exported from COBRA Toolbox (emilpaulitz/PCM), a genome-scale metabolic model of Arabidopsis thaliana: 5 reactions and 9 genes.

reaction | equation | compartment | EC | gene rule | PMID
L-Valine:2-oxoglutarate aminotransferase | alpha-Ketoglutarate, 2-Oxoglutarate + L-Valine ⇌ Glutamate + 3-Methyl-2-oxobutanoate | chloroplast | 2.6.1.42 | LOC100837096 | -
(R)-2,3-Dihydroxy-3-methylbutanoate hydro-lyase | (R)-2,3-dihydroxy-3-methylbutanoate ⇌ H2O, water + 3-Methyl-2-oxobutanoate | chloroplast | 4.2.1.9 | LOC100829216 or lcl_NC_016133.3_prot_XP_014755423.1_5893 | -
pyruvate:pyruvate acetaldehydetransferase (decarboxylating); | 2 Pyruvate + H+, proton → CO2, carbon dioxide + 2-Acetolactate | chloroplast | 2.2.1.6 | LOC100828918 or LOC100838649 | -
2,3-Dihydroxy-3-methylbutanoate:NADP+ oxidoreductase (isomerizing) | NADPH + H+, proton + 2-Acetolactate ⇌ NADP+ + (R)-2,3-dihydroxy-3-methylbutanoate | chloroplast | 1.1.1.86 | LOC100833488 or LOC100834797 or lcl_NC_016132.3_prot_XP_003567849.1_2374 or lcl_NC_016132.3_prot_XP_010232090.1_5989 | -
(R)-2,3-dihydroxy-3-methylbutanoate:NADP+ oxidoreductase (isomerizing) | NADP+ + (R)-2,3-dihydroxy-3-methylbutanoate ⇌ NADPH + H+, proton + 2-Acetolactate | chloroplast | 1.1.1.86 | LOC100833488 or LOC100834797 or lcl_NC_016132.3_prot_XP_003567849.1_2374 or lcl_NC_016132.3_prot_XP_010232090.1_5989 | -

Genes: LOC100828918, LOC100838649, LOC100837096, LOC100833488, LOC100834797, lcl_NC_016132.3_prot_XP_003567849.1_2374, lcl_NC_016132.3_prot_XP_010232090.1_5989, LOC100829216, lcl_NC_016133.3_prot_XP_014755423.1_5893

Subsystem: MetaCyc:L-valine biosynthesis